Phenylalanine and Tyrosine Branches from Chorismate in Streptococcus thermophilus CNRZ1066
Subsystem of Streptococcus thermophilus CNRZ1066 SEED model (ModelSEED/ProjectNotebooks), a genome-scale metabolic model of Streptococcus thermophilus CNRZ1066. It holds 4 reactions and 2 genes.

- Oxaloacetate + Pretyrosine <-> L-Aspartate + Prephenate in the cytosol. L-Aspartate:2-oxoglutarate aminotransferase (EC 2.6.1.57), encoded by peg.814.
- NADP + Prephenate -> NADPH + CO2 + p-hydroxyphenylpyruvate in the cytosol. Prephenate:NADP+ oxidoreductase(decarboxylating) (EC 1.3.1.13), encoded by peg.345.
- 2-Oxoglutarate + L-Tyrosine <-> L-Glutamate + p-hydroxyphenylpyruvate in the cytosol. L-Tyrosine:2-oxoglutarate aminotransferase (EC 2.6.1.1), encoded by peg.814.
- 2-Oxoglutarate + L-Phenylalanine <-> L-Glutamate + Phenylpyruvate in the cytosol. L-Phenylalanine:2-oxoglutarate aminotransferase (EC 2.6.1.1), encoded by peg.814.

Genes: peg.814, peg.345